Pathway: Teichoic acid biosynthesis - Cyanobacterium endosymbiont of Epithemia clementina
KEGG pathway ceec00552
Organism: Cyanobacterium endosymbiont of Epithemia clementina (Prokaryotes > Bacteria > Cyanobacteriota > unclassified Cyanobacteria)
Projected from a reference pathway through KEGG orthologs, so not all of it need apply to this organism.
Only part of this genome's gene assignments is listed here.
Class: Metabolism > Glycan biosynthesis and metabolism

Teichoic acids (TAs) are a class of cell surface glycopolymers found in the cell wall of Gram-positive bacteria. They are anionic polymers consisting of glycerol phosphate (GroP) or ribitol phosphate (RboP) repeat units linked by phosphodiester bonds. There are two types of teichoic acids: wall teichoic acid (WTA), which is attached to peptidoglycan by a disaccharide linkage unit, and lipoteichoic acid (LTA), which is attached to the plasma membrane by the Glc-DAG anchor. The repat units of both WTA and LTA may further be modified by glycosyl residues and/or D-alanine esters, generating structural variations.

## Reactions
- di-trans,poly-cis-Undecaprenyl diphosphate => di-trans,poly-cis-Undecaprenyl phosphate. di-trans,poly-cis-Undecaprenyl diphosphate + H2O <=> di-trans,poly-cis-Undecaprenyl phosphate + Orthophosphate (R05627, EC 3.6.1.27). Catalysed by undecaprenyl-diphosphatase: P3F56_00215.
